One subsystem of AGORA2 Streptococcus oralis Uo5, a genome-scale metabolic model of Streptococcus oralis Uo5, version 2.01: 11 reactions and 12 genes.

1. 6-phospho-beta-galactosidase, EC 3.2.1.85
   H2O + Lactose 6-phosphate <=> 6-Phospho-D-galactose + D-glucose  (cytosol)

2. 6-phospho-beta-galactosidase, EC 3.2.1.85
   H2O + Lactose 6-phosphate <=> 6-Phospho-D-galactose + beta D-glucose  (cytosol)
   Genes: g.3717.peg.1573

3. galactose-6-phosphate isomerase, EC 5.3.1.26
   6-Phospho-D-galactose <=> D-Tagatose 6-phosphate  (cytosol)
   Genes: g.3717.peg.1009 or g.3717.peg.1377

4. 2-dehydro-3-deoxy-6-phosphogalactonate aldolase, EC 4.1.2.21
   2-Dehydro-3-deoxy-D-galactonate 6-phosphate <=> Glyceraldehyde 3-phosphate + Pyruvate  (cytosol)
   Genes: g.3717.peg.647

5. Tagatose-bisphosphate aldolase, EC 4.1.2.40
   D-Tagatose 1,6-biphosphate <=> Dihydroxyacetone phosphate + Glyceraldehyde 3-phosphate  (cytosol)
   Genes: g.3717.peg.1158 or g.3717.peg.1052

6. b-galactosidase, EC 3.2.1.23
   H2O + Lactose => D-Galactose + D-glucose  (cytosol)
   Genes: (g.3717.peg.1728 or g.3717.peg.1307) or (g.3717.peg.1728 or g.3717.peg.1307)

7. Galactokinase, EC 2.7.1.6
   ATP + D-Galactose => ADP + D-galactopyranose 1-phosphate + H+  (cytosol)
   Genes: g.3717.peg.1189

8. Galactose-1-Phosphate Uridylyltransferase, EC 2.7.7.10, 2.7.7.64
   D-galactopyranose 1-phosphate + H+ + UTP <=> Diphosphate + UDP-D-galactose(2-)  (cytosol)
   Genes: g.3717.peg.1108

9. UDPglucose 4-Epimerase, EC 5.1.3.2
   UDPglucose <=> UDP-D-galactose(2-)  (cytosol)
   Genes: g.3717.peg.1273

10. UDPglucose-Hexose-1-Phosphate Uridylyltransferase, EC 2.7.7.12
   D-galactopyranose 1-phosphate + UDPglucose <=> D-Glucose 1-phosphate + UDP-D-galactose(2-)  (cytosol)

11. UTP-Glucose-1-Phosphate Uridylyltransferase, EC 2.7.7.9
   D-Glucose 1-phosphate + H+ + UTP <=> Diphosphate + UDPglucose  (cytosol)
   Genes: g.3717.peg.158

Subsystem: Galactose metabolism